Propanoate metabolism in [Eubacterium] saphenum
Subsystem of 51123.0 (lanl/friendlyNets), a genome-scale metabolic model of [Eubacterium] saphenum. It holds 7 reactions and 10 genes.
The model file names no subsystems; reactions are grouped by the subsystem or pathway that their identifiers have in BiGG, VMH, KEGG or MetaCyc, so a group may be only a fragment of its pathway.

1. (S)-methylmalonyl-CoA carboxy-lyase (propanoyl-CoA-forming), EC 4.1.1.41, 4.1.1.94, 7.2.4.3
   H+ + D-methylmalonyl-CoA -> CO2 + Propionyl-CoA  (cytosol)
   Genes: MCI7759384.1

2. glycerone-phosphate phosphate-lyase (methylglyoxal-forming), EC 4.2.3.3
   Glycerone-phosphate -> 2-Oxopropanal + Phosphate  (cytosol)
   Genes: MCI7758591.1

3. aldose reductase (methylglyoxal), EC 1.1.1.-
   NADPH + H+ + 2-Oxopropanal <-> Acetol + NADP  (cytosol)
   Genes: MCI7759884.1

4. Propionyladenylate:CoA propionyltransferase, EC 6.2.1.1, 6.2.1.17
   Propionyladenylate + CoA -> AMP + H+ + Propionyl-CoA  (cytosol)
   Genes: MCI7759122.1 or MCI7759646.1

5. Propane-1,2-diol:NAD+ oxidoreductase, EC 1.1.1.77
   1,2-Propanediol + NAD <-> L-Lactaldehyde + NADH + H+  (cytosol)
   Genes: MCI7758916.1

6. Propane-1,3-diol:NAD+ 1-oxidoreductase, EC 1.1.1.1, 1.1.1.202
   Propanal + NADH + H+ <-> Optal + NAD  (cytosol)
   Genes: MCI7758837.1 or MCI7759770.1 or MCI7759590.1

7. 2-oxobutanoate:ferredoxin 2-oxidoreductase (CoA-propanoylating), EC 1.2.7.1, 1.2.7.2
   CoA + 2-Oxobutyrate + 2 Oxidizedferredoxin -> CO2 + H+ + Propionyl-CoA + 2 Reducedferredoxin  (cytosol)
   Genes: MCI7759058.1

Genes: MCI7759384.1, MCI7758591.1, MCI7759122.1, MCI7759646.1, MCI7758916.1, MCI7759884.1, MCI7758837.1, MCI7759770.1, MCI7759590.1, MCI7759058.1